GCA_013009555.1 (dienerlab/2026_strain_course): ethylmalonyl-CoA pathway
Organism: an organism or community that the file does not name
10 reactions and 1 gene.

1. Methylmalonyl-CoA epimerase, EC 5.1.99.1
   L-methylmalonyl-CoA <-> D-methylmalonyl-CoA  (cytosol)

2. (3R)-3-Hydroxyacyl-CoA:NADP+ oxidoreductase, EC 1.1.1.36
   NADP + (R)-3-Hydroxyacyl-CoA <-> H+ + NADPH + 3-Oxoacyl-CoA  (cytosol)
   Genes: CP046176_1_703

3. 3_Hydroxybutyryl_CoA_reductase, EC 1.1.1.36
   NAD + M_3_Hydroxybutyryl_CoA <-> 2 H+ + NADH + Acetoacetyl-CoA  (cytosol)
   Genes: CP046176_1_703

4. (R)-3-Hydroxybutanoyl-CoA:NADP+ oxidoreductase, EC 1.1.1.36
   H+ + NADPH + Acetoacetyl-CoA -> NADP + (R)-3-Hydroxybutanoyl-CoA  (cytosol)
   Genes: CP046176_1_703

5. (S)-3-Hydroxybutanoyl-CoA:NADP+ oxidoreductase, EC 1.1.1.36
   2 H+ + NADPH + Acetoacetyl-CoA -> NADP + 3-Hydroxybutanoyl-CoA  (cytosol)
   Genes: CP046176_1_703

6. (3R)-3-Hydroxyacyl-CoA:NADP+ oxidoreductase, EC 1.1.1.36
   H+ + NADPH + 3-Oxodecanoyl-CoA <-> NADP + (R)-Hydroxydecanoyl-CoA  (cytosol)
   Genes: CP046176_1_703

7. (R)-Hydroxyacyl-CoA:NADP oxidoreductase, EC 1.1.1.36
   H+ + NADPH + 3-Oxododecanoyl-CoA <-> NADP + (R)-3-Hydroxydodecanoyl-CoA  (cytosol)
   Genes: CP046176_1_703

8. (3R)-3-Hydroxyacyl-CoA:NADP+ oxidoreductase, EC 1.1.1.36
   H+ + NADPH + 3-Oxotetradecanoyl-CoA <-> NADP + (R)-3-hydroxytetradecanoyl-coa  (cytosol)
   Genes: CP046176_1_703

9. (3R)-3-Hydroxyacyl-CoA:NADP+ oxidoreductase, EC 1.1.1.36
   H+ + NADPH + 3-Oxohexanoyl-CoA <-> NADP + (R)-Hydroxyhexanoyl-CoA  (cytosol)
   Genes: CP046176_1_703

10. (3R)-3-Hydroxyacyl-CoA:NADP+ oxidoreductase, EC 1.1.1.36
   H+ + NADPH + 3-Oxooctanoyl-CoA <-> NADP + (R)-Hydroxyoctanoyl-CoA  (cytosol)
   Genes: CP046176_1_703